One subsystem of 40543.27 (emmamglass/ProbioticsAndWomensHealth), a genome-scale metabolic model of Sneathia sanguinegens: 3 reactions and 3 genes.
The model file names no subsystems; reactions are grouped by the subsystem or pathway that their identifiers have in BiGG, VMH, KEGG or MetaCyc, so a group may be only a fragment of its pathway.
Gene identifiers with a prefix, such as smf:Smon_1253, appear to be sequence matches in KEGG and can belong to other species.

reaction | equation | compartment | EC | gene rule | PMID
Thiamine Pyrophosphokinase | Thiamin + ATP <=> AMP + TPP + H+ | cytosol | 2.7.6.2 | smf:Smon_1253 | -
Thiamin Diphosphate Phosphohydrolase | H2O + TPP <=> Phosphate + H+ + Thiamine phosphate | cytosol | 3.6.1.15 | sns:VC03_00815 or psuu:Psuf_007680 | -
Rxnqt-4191.D | Thiamine phosphate + H2O => Phosphate + H+ + Thiamin | cytosol | 3.1.3.-, 3.1.3.100, 3.1.3.2 | sns:VC03_00815 or psuu:Psuf_007680 | -

Genes: smf:Smon_1253, sns:VC03_00815, psuu:Psuf_007680

Subsystem: Thiamine metabolism